One subsystem of Path2Models BMID000000140627, a genome-scale metabolic model of Buchnera aphidicola str. Ua (Uroleucon ambrosiae): 14 reactions and 17 genes.
The model assigns no subsystems; reactions are grouped by the KEGG pathway of their KEGG reaction, so a group may be only a fragment of its pathway. Arrows are two-way because the pipeline did not curate directions.

reaction | equation | compartment | EC | gene rule | PMID
acetyl-CoA:phosphate acetyltransferase | CoA + acetyl phosphate(2-) <=> acetyl-CoA(4-) + phosphate | intracellular | 2.3.1.8 | BUAMB_164 or MetaCyc_BU176_MONOMER | -
acetyl-CoA:enzyme N6-(dihydrolipoyl)lysine S-acetyltransferase | dihydrolipoylprotein + acetyl-CoA(4-) <=> CoA + [Dihydrolipoyllysine-residue acetyltransferase] S-acetyldihydrolipoyllysine | intracellular | 2.3.1.12 | BUAMB_191 or BUAMB_190 or BUAMB_192 | -
R03270 | H(+) + [Dihydrolipoyllysine-residue acetyltransferase] S-acetyldihydrolipoyllysine + Thiamine diphosphate <=> 2-Hydroxyethyl-ThPP + Enzyme N6-(lipoyl)lysine | intracellular | 1.2.4.1 | BUAMB_190 or BUAMB_191 or BUAMB_192 | -
pyruvate:thiamin diphosphate acetaldehydetransferase (decarboxylating) | H(+) + H(+) + pyruvate + Thiamine diphosphate <=> CO(2) + 2-Hydroxyethyl-ThPP | intracellular | 1.2.4.1, 2.2.1.6, 4.1.1.1 | BUAMB_190 or BUAMB_208 or BUAMB_209 or BUAMB_191 or BUAMB_192 | -
pyruvate:ferredoxin 2-oxidoreductase (CoA-acetylating) | H(+) + CO(2) + reduced ferredoxin + acetyl-CoA(4-) <=> CoA + oxidized ferredoxin + pyruvate | intracellular | 1.2.7.-, 1.2.7.1 | BUAMB_190 or BUAMB_191 or BUAMB_192 | -
ATP:pyruvate 2-O-phosphotransferase | pyruvate + ATP <=> H(+) + ADP + phosphoenolpyruvate | intracellular | 2.7.1.40 | BUAMB_299 or MetaCyc_BU319_MONOMER | -
NTP:pyruvate O2-phosphotransferase | pyruvate + ribonucleoside triphosphate <=> ribonucleoside diphosphate + phosphoenolpyruvate | intracellular | 2.7.1.40 | BUAMB_299 | -
ATP:pyruvate,water phosphotransferase | H2O + pyruvate + ATP <=> 2 H(+) + AMP + phosphoenolpyruvate + phosphate | intracellular | 2.7.9.2 | BUAMB_299 | -
Acetyl-CoA:formate C-acetyltransferase | CoA + pyruvate <=> acetyl-CoA(4-) + formate | intracellular | 1.97.1.4, 2.3.1.54 | BUAMB_190 or BUAMB_191 or BUAMB_192 | -
acetyl-CoA:3-methyl-2-oxobutanoate C-acetyltransferase (thioester-hydrolysing, carboxymethyl-forming) | H2O + acetyl-CoA(4-) + 3-methyl-2-oxobutanoate <=> H(+) + CoA + (2S)-2-isopropylmalate(2-) | intracellular | 2.3.3.13, 4.1.3.12 | BUAMB_pLeu004 or MetaCyc_BUPL04_MONOMER | -
enzyme N6-(dihydrolipoyl)lysine:NAD+ oxidoreductase | H(+) + NADH(2-) + Enzyme N6-(lipoyl)lysine <=> dihydrolipoylprotein + NAD(+) | intracellular | 1.8.1.4 | BUAMB_192 or BUAMB_283 or BUAMB_284 or BUAMB_190 or BUAMB_191 | -
ATP:acetate phosphotransferase | acetyl phosphate(2-) + ADP <=> acetate + ATP | intracellular | 2.7.2.1, 2.7.2.15 | BUAMB_163 or MetaCyc_BU175_MONOMER | -
diphosphate:acetate phosphotransferase | acetyl phosphate(2-) + phosphate <=> diphosphate(3-) + acetate | intracellular | 2.7.2.12 | BUAMB_163 | -
(R)-S-Lactoylglutathione hydrolase | H(+) + (R)-lactate + glutathione <=> (R)-S-lactoylglutathionate(1-) + H2O | intracellular | 3.1.2.6 | BUAMB_229 or MetaCyc_BU246_MONOMER | -

Genes: BUAMB_190, BUAMB_208, BUAMB_209, BUAMB_191, BUAMB_192, BUAMB_299, MetaCyc_BU319_MONOMER, BUAMB_283, BUAMB_284, BUAMB_pLeu004, MetaCyc_BUPL04_MONOMER, BUAMB_164, MetaCyc_BU176_MONOMER, BUAMB_163, MetaCyc_BU175_MONOMER, BUAMB_229, MetaCyc_BU246_MONOMER

Subsystem: Pyruvate metabolism